Glyoxylate and dicarboxylate metabolism in Campylobacter coli 317 04
Subsystem of AGORA2 Campylobacter coli 317 04, a genome-scale metabolic model of Campylobacter coli 317 04, version 2.01. It holds 8 reactions and 9 genes.

reaction | equation | compartment | EC | gene rule | PMID
FDH: Formate Dehydrogenase | Formate + NAD+ → CO2 + NADH | cytosol | 1.2.1.2 | CCO71_RS06075 | -
FORAHL: Formamide hydro-lyase | Formamide ⇌ hydrogen cyanide + H2O | cytosol | - | CCO71_RS02245 or CCO71_RS02240 | -
GCALDDr: Glycolaldehyde dehydrogenase | glycolaldehyde + H2O + NAD+ ⇌ glycolate + 2 H+ + NADH | cytosol | 1.2.1.21 | CCO71_RS02210 | -
GLYCTO1: Glycolate oxidase | glycolate + O2 → glyoxylate + Hydrogen peroxide | cytosol | 1.1.3.15 | CCO71_RS03105 | -
GLXO1: Glyoxylate Oxidase | glyoxylate + H2O + NAD+ → 2 H+ + NADH + oxalate(2-) | cytosol | - | WP_002825109.1 | -
GLXOR: Glyoxylate:NADP+ oxidoreductase (CoA-oxalylating) | CoA + glyoxylate + NADP+ ⇌ NADPH + oxalyl-CoA | cytosol | - | WP_002787698.1 or fdh3B [WP_002779352.1] or WP_002825906.1 | -
HAOR: (S)-2-Hydroxy-acid:oxygen 2-oxidoreductase | O2 + (S)-2-Hydroxy acid ⇌ 2-Oxocarboxylate + Hydrogen peroxide | cytosol | - | CCO71_RS03105 | -
LCARS: lacaldehyde reductase (S-propane-1,2-diol forming) | H+ + (S)-lactaldehyde + NADH ⇌ (S)-propane-1,2-diol + NAD+ | cytosol | 1.1.1.77 | - | -

Genes: CCO71_RS06075, CCO71_RS02245, CCO71_RS02240, CCO71_RS02210, WP_002825109.1, WP_002787698.1, fdh3B, WP_002825906.1, CCO71_RS03105